A KEGG organism pathway
Organism: Chlamydia pneumoniae CWL029 (Prokaryotes > Bacteria > Chlamydiota > Chlamydia)
Genes are placed on KEGG's reference pathway by orthology. The organism may not use every step.

## Reaction sequence 1
Step 1: Acetyl-[acyl-carrier protein] + Malonyl-[acyl-carrier protein] => Acetoacetyl-[acp]. Acetyl-[acyl-carrier protein] + Malonyl-[acyl-carrier protein] <=> Acetoacetyl-[acp] + CO2 + Acyl-carrier protein (R04355, EC 2.3.1.179). Catalysed by 3-oxoacyl-[acyl-carrier-protein] synthase II: fabF (CPn_0916).
Step 2: Acetoacetyl-[acp] => (3R)-3-Hydroxybutanoyl-[acyl-carrier protein]. (3R)-3-Hydroxybutanoyl-[acyl-carrier protein] + NADP+ <=> Acetoacetyl-[acp] + NADPH + H+ (R04533, EC 1.1.1.100). Catalysed by 3-oxoacyl-[acyl-carrier protein] reductase: fabG (CPn_0296).
Step 3: (3R)-3-Hydroxybutanoyl-[acyl-carrier protein] => But-2-enoyl-[acyl-carrier protein]. (3R)-3-Hydroxybutanoyl-[acyl-carrier protein] <=> But-2-enoyl-[acyl-carrier protein] + H2O (R04428, EC 4.2.1.59). Catalysed by 3-hydroxyacyl-[acyl-carrier-protein] dehydratase: fabZ (CPn_0651).
Step 4: But-2-enoyl-[acyl-carrier protein] => Butyryl-[acp]. Butyryl-[acp] + NAD+ <=> But-2-enoyl-[acyl-carrier protein] + NADH + H+ (R04429, EC 1.3.1.9). Catalysed by enoyl-[acyl-carrier protein] reductase I: fabI (CPn_0406). Alternatively: Butyryl-[acp] + NADP+ <=> But-2-enoyl-[acyl-carrier protein] + NADPH + H+ (R04430, EC 1.3.1.10). Catalysed by enoyl-[acyl-carrier protein] reductase I: fabI.
Step 5: Butyryl-[acp] + Malonyl-[acyl-carrier protein] => 3-Oxohexanoyl-[acp]. Butyryl-[acp] + Malonyl-[acyl-carrier protein] <=> 3-Oxohexanoyl-[acp] + CO2 + Acyl-carrier protein (R04952, EC 2.3.1.179). Catalysed by 3-oxoacyl-[acyl-carrier-protein] synthase II: fabF.
Step 6: 3-Oxohexanoyl-[acp] => (3R)-3-Hydroxyhexanoyl-[acyl-carrier protein]. (3R)-3-Hydroxyhexanoyl-[acyl-carrier protein] + NADP+ <=> 3-Oxohexanoyl-[acp] + NADPH + H+ (R04953, EC 1.1.1.100). Catalysed by 3-oxoacyl-[acyl-carrier protein] reductase: fabG.
Step 7: (3R)-3-Hydroxyhexanoyl-[acyl-carrier protein] => trans-Hex-2-enoyl-[acp]. (3R)-3-Hydroxyhexanoyl-[acyl-carrier protein] <=> trans-Hex-2-enoyl-[acp] + H2O (R04954, EC 4.2.1.59). Catalysed by 3-hydroxyacyl-[acyl-carrier-protein] dehydratase: fabZ.
Step 8: trans-Hex-2-enoyl-[acp] => Hexanoyl-[acp]. Hexanoyl-[acp] + NAD+ <=> trans-Hex-2-enoyl-[acp] + NADH + H+ (R04955, EC 1.3.1.9). Catalysed by enoyl-[acyl-carrier protein] reductase I: fabI. Alternatively: Hexanoyl-[acp] + NADP+ <=> trans-Hex-2-enoyl-[acp] + NADPH + H+ (R04956, EC 1.3.1.10). Catalysed by enoyl-[acyl-carrier protein] reductase I: fabI.
Step 9: Hexanoyl-[acp] + Malonyl-[acyl-carrier protein] => 3-Oxooctanoyl-[acp]. Hexanoyl-[acp] + Malonyl-[acyl-carrier protein] <=> 3-Oxooctanoyl-[acp] + CO2 + Acyl-carrier protein (R04957, EC 2.3.1.179). Catalysed by 3-oxoacyl-[acyl-carrier-protein] synthase II: fabF.
Step 10: 3-Oxooctanoyl-[acp] => (3R)-3-Hydroxyoctanoyl-[acyl-carrier protein]. (3R)-3-Hydroxyoctanoyl-[acyl-carrier protein] + NADP+ <=> 3-Oxooctanoyl-[acp] + NADPH + H+ (R04536, EC 1.1.1.100). Catalysed by 3-oxoacyl-[acyl-carrier protein] reductase: fabG.
Step 11: (3R)-3-Hydroxyoctanoyl-[acyl-carrier protein] => trans-Oct-2-enoyl-[acp]. (3R)-3-Hydroxyoctanoyl-[acyl-carrier protein] <=> trans-Oct-2-enoyl-[acp] + H2O (R04537, EC 4.2.1.59). Catalysed by 3-hydroxyacyl-[acyl-carrier-protein] dehydratase: fabZ.
Step 12: trans-Oct-2-enoyl-[acp] => Octanoyl-[acp]. Octanoyl-[acp] + NAD+ <=> trans-Oct-2-enoyl-[acp] + NADH + H+ (R04958, EC 1.3.1.9). Catalysed by enoyl-[acyl-carrier protein] reductase I: fabI. Alternatively: Octanoyl-[acp] + NADP+ <=> trans-Oct-2-enoyl-[acp] + NADPH + H+ (R04959, EC 1.3.1.10). Catalysed by enoyl-[acyl-carrier protein] reductase I: fabI.
Step 13: Octanoyl-[acp] + Malonyl-[acyl-carrier protein] => 3-Oxodecanoyl-[acp]. Octanoyl-[acp] + Malonyl-[acyl-carrier protein] <=> 3-Oxodecanoyl-[acp] + CO2 + Acyl-carrier protein (R04960, EC 2.3.1.179). Catalysed by 3-oxoacyl-[acyl-carrier-protein] synthase II: fabF.
Step 14: 3-Oxodecanoyl-[acp] => (3R)-3-Hydroxydecanoyl-[acyl-carrier protein]. (3R)-3-Hydroxydecanoyl-[acyl-carrier protein] + NADP+ <=> 3-Oxodecanoyl-[acp] + NADPH (R04534, EC 1.1.1.100). Catalysed by 3-oxoacyl-[acyl-carrier protein] reductase: fabG.
Step 15: (3R)-3-Hydroxydecanoyl-[acyl-carrier protein] => trans-Dec-2-enoyl-[acp]. (3R)-3-Hydroxydecanoyl-[acyl-carrier protein] <=> trans-Dec-2-enoyl-[acp] + H2O (R04535, EC 4.2.1.59). Catalysed by 3-hydroxyacyl-[acyl-carrier-protein] dehydratase: fabZ.
Step 16: trans-Dec-2-enoyl-[acp] => Decanoyl-[acp]. Decanoyl-[acp] + NAD+ <=> trans-Dec-2-enoyl-[acp] + NADH + H+ (R04961, EC 1.3.1.9). Catalysed by enoyl-[acyl-carrier protein] reductase I: fabI. Alternatively: Decanoyl-[acp] + NADP+ <=> trans-Dec-2-enoyl-[acp] + NADPH + H+ (R04962, EC 1.3.1.10). Catalysed by enoyl-[acyl-carrier protein] reductase I: fabI.
Step 17: Decanoyl-[acp] + Malonyl-[acyl-carrier protein] => 3-Oxododecanoyl-[acp]. Decanoyl-[acp] + Malonyl-[acyl-carrier protein] <=> 3-Oxododecanoyl-[acp] + CO2 + Acyl-carrier protein (R04963, EC 2.3.1.179). Catalysed by 3-oxoacyl-[acyl-carrier-protein] synthase II: fabF.
Step 18: 3-Oxododecanoyl-[acp] => (3R)-3-Hydroxydodecanoyl-[acyl-carrier protein]. (3R)-3-Hydroxydodecanoyl-[acyl-carrier protein] + NADP+ <=> 3-Oxododecanoyl-[acp] + NADPH + H+ (R04964, EC 1.1.1.100). Catalysed by 3-oxoacyl-[acyl-carrier protein] reductase: fabG.
Step 19: (3R)-3-Hydroxydodecanoyl-[acyl-carrier protein] => trans-Dodec-2-enoyl-[acp]. (3R)-3-Hydroxydodecanoyl-[acyl-carrier protein] <=> trans-Dodec-2-enoyl-[acp] + H2O (R04965, EC 4.2.1.59). Catalysed by 3-hydroxyacyl-[acyl-carrier-protein] dehydratase: fabZ.
Step 20: trans-Dodec-2-enoyl-[acp] => Dodecanoyl-[acyl-carrier protein]. Dodecanoyl-[acyl-carrier protein] + NAD+ <=> trans-Dodec-2-enoyl-[acp] + NADH + H+ (R04724, EC 1.3.1.9). Catalysed by enoyl-[acyl-carrier protein] reductase I: fabI. Alternatively: Dodecanoyl-[acyl-carrier protein] + NADP+ <=> trans-Dodec-2-enoyl-[acp] + NADPH + H+ (R04725, EC 1.3.1.10). Catalysed by enoyl-[acyl-carrier protein] reductase I: fabI.
Step 21: Dodecanoyl-[acyl-carrier protein] + Malonyl-[acyl-carrier protein] => 3-Oxotetradecanoyl-[acp]. Dodecanoyl-[acyl-carrier protein] + Malonyl-[acyl-carrier protein] <=> 3-Oxotetradecanoyl-[acp] + CO2 + Acyl-carrier protein (R04726, EC 2.3.1.179). Catalysed by 3-oxoacyl-[acyl-carrier-protein] synthase II: fabF.
Step 22: 3-Oxotetradecanoyl-[acp] => (3R)-3-Hydroxytetradecanoyl-[acyl-carrier protein]. (3R)-3-Hydroxytetradecanoyl-[acyl-carrier protein] + NADP+ <=> 3-Oxotetradecanoyl-[acp] + NADPH + H+ (R04566, EC 1.1.1.100). Catalysed by 3-oxoacyl-[acyl-carrier protein] reductase: fabG.
Step 23: (3R)-3-Hydroxytetradecanoyl-[acyl-carrier protein] => trans-Tetradec-2-enoyl-[acp]. (3R)-3-Hydroxytetradecanoyl-[acyl-carrier protein] <=> trans-Tetradec-2-enoyl-[acp] + H2O (R04568, EC 4.2.1.59). Catalysed by 3-hydroxyacyl-[acyl-carrier-protein] dehydratase: fabZ.
Step 24: trans-Tetradec-2-enoyl-[acp] => Tetradecanoyl-[acp]. Tetradecanoyl-[acp] + NAD+ <=> trans-Tetradec-2-enoyl-[acp] + NADH + H+ (R04966, EC 1.3.1.9). Catalysed by enoyl-[acyl-carrier protein] reductase I: fabI. Alternatively: Tetradecanoyl-[acp] + NADP+ <=> trans-Tetradec-2-enoyl-[acp] + NADPH + H+ (R04967, EC 1.3.1.10). Catalysed by enoyl-[acyl-carrier protein] reductase I: fabI.
Step 25: Tetradecanoyl-[acp] + Malonyl-[acyl-carrier protein] => 3-Oxohexadecanoyl-[acp]. Tetradecanoyl-[acp] + Malonyl-[acyl-carrier protein] <=> 3-Oxohexadecanoyl-[acp] + CO2 + Acyl-carrier protein (R04968, EC 2.3.1.179). Catalysed by 3-oxoacyl-[acyl-carrier-protein] synthase II: fabF.
Step 26: 3-Oxohexadecanoyl-[acp] => (3R)-3-Hydroxypalmitoyl-[acyl-carrier protein]. (3R)-3-Hydroxypalmitoyl-[acyl-carrier protein] + NADP+ <=> 3-Oxohexadecanoyl-[acp] + NADPH + H+ (R04543, EC 1.1.1.100). Catalysed by 3-oxoacyl-[acyl-carrier protein] reductase: fabG.
Step 27: (3R)-3-Hydroxypalmitoyl-[acyl-carrier protein] => trans-Hexadec-2-enoyl-[acp]. (3R)-3-Hydroxypalmitoyl-[acyl-carrier protein] <=> trans-Hexadec-2-enoyl-[acp] + H2O (R04544, EC 4.2.1.59). Catalysed by 3-hydroxyacyl-[acyl-carrier-protein] dehydratase: fabZ.
Step 28: trans-Hexadec-2-enoyl-[acp] => Hexadecanoyl-[acp]. Hexadecanoyl-[acp] + NAD+ <=> trans-Hexadec-2-enoyl-[acp] + NADH + H+ (R04969, EC 1.3.1.9). Catalysed by enoyl-[acyl-carrier protein] reductase I: fabI. Alternatively: Hexadecanoyl-[acp] + NADP+ <=> trans-Hexadec-2-enoyl-[acp] + NADPH + H+ (R04970, EC 1.3.1.10). Catalysed by enoyl-[acyl-carrier protein] reductase I: fabI.

## Reaction sequence 2 (genes listed for only part of it)
Step 1: Acetyl-CoA => Malonyl-CoA. ATP + Acetyl-CoA + HCO3- <=> ADP + Orthophosphate + Malonyl-CoA (R00742, EC 6.4.1.2). Catalysed by acetyl-CoA carboxylase, biotin carboxylase subunit: accC (CPn_0182); acetyl-CoA carboxylase carboxyl transferase subunit alpha: accA (CPn_0414); acetyl-CoA carboxylase carboxyl transferase subunit beta: accD (CPn_0058); acetyl-CoA carboxylase biotin carboxyl carrier protein: accB (CPn_0183).
Step 2: Malonyl-CoA => Malonyl-[acyl-carrier protein]. Malonyl-CoA + Acyl-carrier protein <=> CoA + Malonyl-[acyl-carrier protein] (R01626, EC 2.3.1.39). Catalysed by [acyl-carrier-protein] S-malonyltransferase: fabD (CPn_0297).
Step 3: From the substrate of step 1: Acetyl-CoA => Acetyl-[acyl-carrier protein]. Reaction R01624. No gene is listed for this step.
Step 4: Acetyl-[acyl-carrier protein] + Malonyl-[acyl-carrier protein] => Acetoacetyl-[acp]. Reaction R04355 (fabF), as in step 1 of reaction sequence 1.
- Alternative to steps 3-4: Acetyl-CoA + Malonyl-[acyl-carrier protein] => Acetoacetyl-[acp]. Acetyl-CoA + Malonyl-[acyl-carrier protein] <=> Acetoacetyl-[acp] + CoA + CO2 (R10707, EC 2.3.1.180). Catalysed by 3-oxoacyl-[acyl-carrier-protein] synthase III: fabH (CPn_0298).

## Further reactions
- Hexadecanoyl-[acp] => 3-Oxostearoyl-[acp]. Hexadecanoyl-[acp] + Malonyl-[acyl-carrier protein] <=> 3-Oxostearoyl-[acp] + Acyl-carrier protein + CO2 (R07762, EC 2.3.1.179). Catalysed by 3-oxoacyl-[acyl-carrier-protein] synthase II: fabF.
- 3-Oxostearoyl-[acp] => (3R)-3-Hydroxyoctadecanoyl-[acyl-carrier protein]. 3-Oxostearoyl-[acp] + NADPH + H+ <=> (3R)-3-Hydroxyoctadecanoyl-[acyl-carrier protein] + NADP+ (R07763, EC 1.1.1.100). Catalysed by 3-oxoacyl-[acyl-carrier protein] reductase: fabG.
- (3R)-3-Hydroxyoctadecanoyl-[acyl-carrier protein] => (2E)-Octadecenoyl-[acp]. (3R)-3-Hydroxyoctadecanoyl-[acyl-carrier protein] <=> (2E)-Octadecenoyl-[acp] + H2O (R07764, EC 2.3.1.-, 4.2.1.-). Catalysed by 3-hydroxyacyl-[acyl-carrier-protein] dehydratase: fabZ.
- (2E)-Octadecenoyl-[acp] => Octadecanoyl-[acyl-carrier protein]. (2E)-Octadecenoyl-[acp] + NADH + H+ <=> Octadecanoyl-[acyl-carrier protein] + NAD+ (R07765, EC 1.3.1.9). Catalysed by enoyl-[acyl-carrier protein] reductase I: fabI.

This pathway is Fatty acid metabolism - Chlamydia pneumoniae CWL029.
KEGG pathway cpn01212
Class: Pathway map

## Modules complete in this genome
- Fatty acid biosynthesis, initiation (M00082)
- Fatty acid biosynthesis, elongation (M00083)
